Ubiquinone and other terpenoid-quinone biosynthesis - Corynebacterium diphtheriae NCTC11397
KEGG pathway cdip00130
Organism: Corynebacterium diphtheriae NCTC11397 (Prokaryotes > Bacteria > Actinomycetota > Corynebacterium)
Genes are placed on KEGG's reference pathway by orthology. The organism may not use every step.
Class: Metabolism > Metabolism of cofactors and vitamins

Ubiquinone (UQ), also called coenzyme Q, and plastoquinone (PQ) are electron carriers in oxidative phosphorylation and photosynthesis, respectively. The quinoid nucleus of ubiquinone is derived from the shikimate pathway; 4-hydroxybenzoate is directly formed from chorismate in bacteria, while it can be formed from either chorismate or tyrosine in yeast. The following biosynthesis of terpenoid moiety involves reactions of prenylation, decarboxylation, and three hydroxylations alternating with three methylations. The order of these reactions are somewhat different between bacteria and yeast. Phylloquinone (vitamin K1), menaquinone (vitamin K2), and tocopherol (vitamin E) are fat-soluble vitamins. Phylloquinone is a compound present in all photosynthetic plants serving as a cofactor for photosystem I-mediated electron transport. Menaquinone is an obligatory component of the electron-transfer pathway in bacteria.

## Menaquinone biosynthesis, chorismate (+ polyprenyl-PP) => menaquinol (module M00116, partly present)
1. Chorismate <=> Isochorismate (R01717, EC 5.4.4.2). Catalysed by isochorismate synthase: menF (ERS451417_01024).
2. Isochorismate => 2-Succinyl-5-enolpyruvyl-6-hydroxy-3-cyclohexene-1-carboxylate. Isochorismate + 2-Oxoglutarate <=> 2-Succinyl-5-enolpyruvyl-6-hydroxy-3-cyclohexene-1-carboxylate + CO2 (R08165, EC 2.2.1.9). Catalysed by 2-succinyl-5-enolpyruvyl-6-hydroxy-3-cyclohexene-1-carboxylate synthase: menD (ERS451417_00345).
3. 2-Succinyl-5-enolpyruvyl-6-hydroxy-3-cyclohexene-1-carboxylate => (1R,6R)-6-Hydroxy-2-succinylcyclohexa-2,4-diene-1-carboxylate. Reaction R08166. No gene is listed for this step.
4. (1R,6R)-6-Hydroxy-2-succinylcyclohexa-2,4-diene-1-carboxylate => 2-Succinylbenzoate. 2-Succinylbenzoate + H2O <=> (1R,6R)-6-Hydroxy-2-succinylcyclohexa-2,4-diene-1-carboxylate (R04031, EC 4.2.1.113). Catalysed by o-succinylbenzoate synthase: menC (ERS451417_00344).
5. 2-Succinylbenzoate => 2-Succinylbenzoyl-CoA. ATP + 2-Succinylbenzoate + CoA <=> AMP + Diphosphate + 2-Succinylbenzoyl-CoA (R04030, EC 6.2.1.26). Catalysed by o-succinylbenzoate---CoA ligase: menE (ERS451417_00342).
6. 2-Succinylbenzoyl-CoA <=> 1,4-Dihydroxy-2-naphthoyl-CoA. 2-Succinylbenzoyl-CoA <=> 1,4-Dihydroxy-2-naphthoyl-CoA + H2O (R07263, EC 4.1.3.36). Catalysed by naphthoate synthase: menB (ERS451417_00343).
7. 1,4-Dihydroxy-2-naphthoyl-CoA => 1,4-Dihydroxy-2-naphthoate. 1,4-Dihydroxy-2-naphthoyl-CoA + H2O <=> 1,4-Dihydroxy-2-naphthoate + CoA (R07262, EC 3.1.2.28). Catalysed by 1,4-dihydroxy-2-naphthoyl-CoA hydrolase: ERS451417_01213.
8. 1,4-Dihydroxy-2-naphthoate + all-trans-Polyprenyl diphosphate => Demethylmenaquinol. all-trans-Polyprenyl diphosphate + 1,4-Dihydroxy-2-naphthoate <=> Demethylmenaquinol + Diphosphate + CO2 (R10757, EC 2.5.1.74). Catalysed by 1,4-dihydroxy-2-naphthoate polyprenyltransferase: menA (ERS451417_00340).
9. Demethylmenaquinol => Menaquinol. Demethylmenaquinol + S-Adenosyl-L-methionine <=> Menaquinol + S-Adenosyl-L-homocysteine (R09736, EC 2.1.1.163). Catalysed by demethylmenaquinone methyltransferase / 2-methoxy-6-polyprenyl-1,4-benzoquinol methylase: ubiE (ERS451417_00348).

## Further reactions
  2-Methoxy-6-all-trans-polyprenyl-1,4-benzoquinol => 5-Methoxy-2-methyl-3-(all-trans-polyprenyl)benzene-1,4-diol. S-Adenosyl-L-methionine + 2-Methoxy-6-all-trans-polyprenyl-1,4-benzoquinol <=> S-Adenosyl-L-homocysteine + 5-Methoxy-2-methyl-3-(all-trans-polyprenyl)benzene-1,4-diol (R09737, EC 2.1.1.201). Catalysed by demethylmenaquinone methyltransferase / 2-methoxy-6-polyprenyl-1,4-benzoquinol methylase: ubiE.
  2-Polyprenyl-6-methoxy-1,4-benzoquinone + S-Adenosyl-L-methionine <=> 2-Polyprenyl-3-methyl-6-methoxy-1,4-benzoquinone + S-Adenosyl-L-homocysteine (R08774). Catalysed by demethylmenaquinone methyltransferase / 2-methoxy-6-polyprenyl-1,4-benzoquinol methylase: ubiE.

## Compounds on the reference map, across all species
L-Tyrosine; 4-Hydroxybenzoate; p-Coumaroyl-CoA; Chorismate; Geranyl diphosphate; Geranylgeranyl diphosphate; Ubiquinol; Ubiquinone; trans-Cinnamate; Homogentisate; 4-Coumarate; Menaquinone; Isochorismate; 3-(4-Hydroxyphenyl)pyruvate; Phylloquinone; alpha-Tocopherol; gamma-Tocopherol; 2-Succinylbenzoate; 4-Hydroxybenzoyl-CoA; 2-Succinylbenzoyl-CoA; Phylloquinol; 1,4-Dihydroxy-2-naphthoate; (R)-3-(4-Hydroxyphenyl)lactate; 4-(beta-D-Glucosyloxy)benzoate; all-trans-Nonaprenyl diphosphate; Phytyl diphosphate; 2-Polyprenylphenol; (1R,6R)-6-Hydroxy-2-succinylcyclohexa-2,4-diene-1-carboxylate; Menaquinol; all-trans-Polyprenyl diphosphate; 4-Hydroxy-3-polyprenylbenzoate; Vitamin K1 epoxide; Spirodilactone; Geranylhydroquinone; 2-Phytyl-1,4-naphthoquinone; delta-Tocopherol; beta-Tocopherol; alpha-Tocotrienol; beta-Tocotrienol; gamma-Tocotrienol; delta-Tocotrienol; 1,4-Dihydroxy-2-naphthoyl-CoA; 2-Methyl-6-phytylquinol; 2,3-Dimethyl-5-phytylquinol; 2-Succinyl-5-enolpyruvyl-6-hydroxy-3-cyclohexene-1-carboxylate; Plastoquinol-9; Futalosine; Dehypoxanthine futalosine; Cyclic dehypoxanthine futalosine; 1,4-Dihydroxy-6-naphthoate; Shikonin; 2-Polyprenyl-6-hydroxyphenol; 2-Polyprenyl-6-methoxyphenol; 3,4-Dihydroxy-5-polyprenylbenzoate; 3-Methoxy-4-hydroxy-5-polyprenylbenzoate; 2-Polyprenyl-3-methyl-6-methoxy-1,4-benzoquinone; 2-Polyprenyl-3-methyl-5-hydroxy-6-methoxy-1,4-benzoquinone; 2-Methyl-6-solanyl-1,4-benzoquinol; Geranyl-hydroxybenzoate; 3''-Hydroxy-geranylhydroquinone; Deoxyshikonin; Dihydroechinofuran; Dihydroshikonofuran; Demethylmenaquinol; 2-Methoxy-6-all-trans-polyprenyl-1,4-benzoquinol; 5-Methoxy-2-methyl-3-(all-trans-polyprenyl)benzene-1,4-diol; 2,3-Epoxymenaquinone; 6-Geranylgeranyl-2-methylbenzene-1,4-diol; 6-Geranylgeranyl-2,3-dimethylbenzene-1,4-diol; 3-[(1-Carboxyvinyl)oxy]benzoate; 6-Amino-6-deoxyfutalosine; Demethylphylloquinol; 3-Demethylubiquinol; 2-Carboxy-1,4-naphthoquinone

## Related pathways
  Oxidative phosphorylation; Phenylalanine, tyrosine and tryptophan biosynthesis; Terpenoid backbone biosynthesis
